Cardiolipin Biosynthesis CL(i-16:0/17:0/a-17:0/i-19:0) (SMP0318015, PW323683)

Organism: Mus musculus
Category: Metabolite Pathway / Metabolic
Propagated by homology from PW239669

Summary
Cardiolipin (CL) is an important component of the inner mitochondrial membrane where it constitutes about 20% of the total lipid composition. It is essential for the optimal function of numerous enzymes that are involved in mitochondrial energy metabolism (Wikipedia). Cardiolipin biosynthesis occurs mainly in the mitochondria, but there also exists an alternative synthesis route for CDP-diacylglycerol that takes place in the endoplasmic reticulum. This second route may supplement this pathway. All membrane-localized enzymes are coloured dark green in the image. First, dihydroxyacetone phosphate (or glycerone phosphate) from glycolysis is used by the cytosolic enzyme glycerol-3-phosphate dehydrogenase [NAD(+)] to synthesize sn-glycerol 3-phosphate. Second, the mitochondrial outer membrane enzyme glycerol-3-phosphate acyltransferase esterifies an acyl-group to the sn-1 position of sn-glycerol 3-phosphate to form 1-acyl-sn-glycerol 3-phosphate (lysophosphatidic acid or LPA). Third, the enzyme 1-acyl-sn-glycerol-3-phosphate acyltransferase converts LPA into phosphatidic acid (PA or 1,2-diacyl-sn-glycerol 3-phosphate) by esterifying an acyl-group to the sn-2 position of the glycerol backbone. PA is then transferred to the inner mitochondrial membrane to continue cardiolipin synthesis. Fourth, magnesium-dependent phosphatidate cytidylyltransferase catalyzes the conversion of PA into CDP-diacylglycerol. Fifth, CDP-diacylglycerol--glycerol-3-phosphate 3-phosphatidyltransferase synthesizes phosphatidylglycerophosphate (PGP). Sixth, phosphatidylglycerophosphatase and protein-tyrosine phosphatase dephosphorylates PGP to form phosphatidylglycerol (PG). Last, cardiolipin synthase catalyzes the synthesis of cardiolipin by transferring a phosphatidyl group from a second CDP-diacylglycerol to PG. It requires a divalent metal cation cofactor.

Proteins
Glycerol-3-phosphate dehydrogenase [NAD(+)], cytoplasmic (Gpd1, P13707); Glycerol-3-phosphate dehydrogenase [NAD(+)], cytoplasmic (Gpd1, Q5DTS5); 1-Acyl-sn-glycerol-3-phosphate acyltransferase epsilon (Agpat5, Q9D1E8); 1-acyl-sn-glycerol-3-phosphate acyltransferase epsilon (Agpat5, Q8CGN6); Phosphatidate cytidylyltransferase 2 (Cds2, Q99L43); Phosphatidate cytidylyltransferase 2 (Cds2, Q6NSU1); CDP-diacylglycerol--glycerol-3-phosphate 3-phosphatidyltransferase, mitochondrial (Pgs1, Q8BHF7); CDP-diacylglycerol--glycerol-3-phosphate 3-phosphatidyltransferase, mitochondrial (Pgs1, Q8R4R7); Phosphatidylglycerophosphatase and protein-tyrosine phosphatase 1 (Ptpmt1, Q66GT5); Phosphatidylglycerophosphatase and protein-tyrosine phosphatase 1 (Ptpmt1, Q9D622); Glycerol-3-phosphate acyltransferase; Cardiolipin synthase

Genes in the diagram
Gpam, Crls1

Metabolites
CDP-DG(a-17:0/i-19:0); Coenzyme A; Cytidine monophosphate; Cytidine triphosphate; Dihydroxyacetone phosphate; Glycerol 3-phosphate; Heptadecanoyl-CoA; Hydrogen Ion; Isohexadecanoyl-CoA; NAD; NADH; PG(16:0/16:0); Phosphate; Pyrophosphate; Water

Reactions among these elements
1. Dihydroxyacetone phosphate + NADH => Glycerol 3-phosphate + NAD; catalyst: Glycerol-3-phosphate dehydrogenase [NAD(+)], cytoplasmic (Gpd1)

References
PMID 3027100, PMID 3755721, PMID 3015943, PMID 1721057, PMID 16682971, PMID 16141072